Porphyrin and chlorophyll metabolism in Helicobacter pylori PeCan4
Subsystem of 765963.4 (emmamglass/Bacterial_Pathogens_GENRE_Database), a genome-scale metabolic model of Helicobacter pylori PeCan4. It holds 20 reactions and 20 genes.
The model file names no subsystems; reactions are grouped by the subsystem or pathway that their identifiers have in BiGG, VMH, KEGG or MetaCyc, so a group may be only a fragment of its pathway.
Gene identifiers with a prefix, such as pbq:C3V37_02295, appear to be sequence matches in KEGG and can belong to other species.

1. rxn07588 (rxn07588_c), EC 2.1.1.-, 2.1.1.132
   S-Adenosyl-L-methionine + Cobalt-precorrin 6B ⇌ Cobalt-precorrin 7 + S-Adenosyl-homocysteine + H+  (cytosol)
   Genes: pbq:C3V37_02295

2. S-Adenosyl-L-Methionine:Cobalt-Precorrin-5B (C1)-Methyltransferase (rxn07587_c), EC 2.1.1.195
   Cobalt-precorrin 5B + S-Adenosyl-L-methionine ⇌ Cobalt-precorrin 6 + S-Adenosyl-homocysteine + H+  (cytosol)
   Genes: fpra:CG447_11805 or pth:PTH_0951

3. Anaerobic Cobalt Chelatase (rxn37661_c), EC 4.99.1.3
   Co2+ + Sirohydrochlorin ⇌ Cobalt-precorrin 2 + 2 H+  (cytosol)
   Genes: kal:KALB_1452

4. RXN-10642 (rxn35415_c), EC 4.1.1.37
   UroporphyrinogenI + 4 H+ → CoproporphyrinogenI + 4 CO2  (cytosol)
   Genes: hpc:HPPC_03050

5. rxn11665 (rxn11665_c)
   Mg-Protoporphyrin IX 13-monomethyl ester + H2O + A ⇌ 13(1)-Hydroxy-Mg-protoporphyrin IX 13-monomethyl ester + AH2  (cytosol)
   Genes: eac:EAL2_c06740 or mxa:MXAN_4597

6. rxn11666 (rxn11666_c)
   13(1)-Hydroxy-Mg-protoporphyrin IX 13-monomethyl ester + A ⇌ 13(1)-Oxo-Mg-protoporphyrin IX 13-monomethyl ester + AH2  (cytosol)
   Genes: eac:EAL2_c06740 or mxa:MXAN_4597

7. rxn11667 (rxn11667_c)
   13(1)-Oxo-Mg-protoporphyrin IX 13-monomethyl ester + A ⇌ Divinylprotochlorophyllide + AH2  (cytosol)
   Genes: eac:EAL2_c06740 or mxa:MXAN_4597

8. Ferroxidase, Iron Ii:Oxygen Oxidoreductase (rxn31826_c), EC 1.16.3.1
   O2 + 4 H+ + 4 Fe2+ ⇌ 4 fe3 + 2 H2O  (cytosol)
   Genes: saci:Sinac_7157

9. CobT (rxn38087_c), EC 2.4.2.21
   Dimethylbenzimidazole + Nicotinate ribonucleotide ⇌ alpha-Ribazole 5'-phosphate + H+ + Niacin  (cytosol)
   Genes: bpsa:BBU_1201

10. Glutamate--Trna Ligase (rxn32256_c), EC 6.1.1.17, 6.1.1.24
   tRNA-Glu + ATP + L-Glutamate ⇌ L-Glutamyl-tRNA-Glu + PPi + AMP + H+  (cytosol)
   Genes: hpc:HPPC_02285 or hpc:HPPC_03575

11. L-Glutamate-Semialdehyde: Nadp+ Oxidoreductase(L-Glutamyl-Trna(Glu)-Forming) (rxn32128_c), EC 1.2.1.70
   NADPH + H+ + L-Glutamyl-tRNA-Glu ⇌ L-Glutamate1-semialdehyde + NADP + tRNA-Glu  (cytosol)
   Genes: hpc:HPPC_01210

12. (S)-4-Amino-5-oxopentanoate 4,5-aminomutase (rxn38136_c), EC 5.4.3.8
   L-Glutamate1-semialdehyde ⇌ 5-Aminolevulinate  (cytosol)
   Genes: hpc:HPPC_01555

13. 5-Aminolevulinate hydro-lyase(adding 5-aminolevulinate and (rxn28081_c), EC 4.2.1.24
   2 5-Aminolevulinate → 2 H2O + H+ + Porphobilinogen  (cytosol)
   Genes: hpc:HPPC_00830

14. (4-[2-carboxyethyl]-3-[carboxymethyl]pyrrol-2-yl)methyltransferase (hydrolysing) (rxn30743_c), EC 2.5.1.61, 4.3.1.8
   4 Porphobilinogen + H2O → 4 NH3 + Hydroxymethylbilane  (cytosol)
   Genes: hpc:HPPC_01200

15. Hydroxymethylbilane hydro-lyase(cyclizing) (rxn31104_c), EC 4.2.1.75
   Hydroxymethylbilane ⇌ UroporphyrinogenIII + H2O  (cytosol)
   Genes: hpc:HPPC_05980

16. Uroporphyrinogen Iii Decarboxylase (rxn27432_c), EC 4.1.1.37
   4 H+ + UroporphyrinogenIII → 4 CO2 + CoproporphyrinogenIII  (cytosol)
   Genes: hpc:HPPC_03050

17. Coproporphyrinogen-Iii:S-Adenosyl-L-Methionine Oxidoreductase(Decarboxylating) (rxn32318_c), EC 1.3.98.3, 1.3.99.22
   CoproporphyrinogenIII + 2 S-Adenosyl-L-methionine ⇌ 2 L-Methionine + ProtoporphyrinogenIX + 2 5'-Deoxyadenosine + 2 CO2  (cytosol)
   Genes: heb:U063_0121 or hpc:HPPC_03460

18. Protoporphyrinogen-IX:oxygen oxidoreductase (rxn02304_c), EC 1.3.3.4
   3 O2 + 2 ProtoporphyrinogenIX ⇌ 6 H2O + 2 Protoporphyrin  (cytosol)

19. FCLT (rxn30378_c), EC 4.99.1.1
   Protoporphyrin + Fe2+ ⇌ Heme + 2 H+  (cytosol)
   Genes: hpc:HPPC_05235

20. Magnesium-protoporphyrin IX chelatase (rxn38539_c), EC 6.6.1.1
   Mg + H2O + ATP + Protoporphyrin ⇌ Mg-protoporphyrin IX + ADP + Phosphate + 3 H+  (cytosol)
   Genes: abri:DFR85_08545

Genes: hpc:HPPC_02285, hpc:HPPC_03575, heb:U063_0121, hpc:HPPC_03460, hpc:HPPC_05235, hpc:HPPC_05980, pbq:C3V37_02295, kal:KALB_1452, fpra:CG447_11805, pth:PTH_0951, hpc:HPPC_03050, hpc:HPPC_01210, eac:EAL2_c06740, mxa:MXAN_4597, hpc:HPPC_01555, abri:DFR85_08545, hpc:HPPC_01200, hpc:HPPC_00830, saci:Sinac_7157, bpsa:BBU_1201